One subsystem of bin17.fa_assembly.RAST.mdl (vicru93/Community-scale-metabolic-modelling-in-AD), a genome-scale metabolic model of an organism or community that the file does not name: 11 reactions and 14 genes.
The model file names no subsystems; reactions are grouped by the subsystem or pathway that their identifiers have in BiGG, VMH, KEGG or MetaCyc, so a group may be only a fragment of its pathway.

1. N-Succinyl-LL-2,6-diaminoheptanedioate amidohydrolase, EC 3.5.1.18
   H2O + N-Succinyl-L-2,6-diaminopimelate <=> Succinate + LL-2,6-Diaminopimelate  (cytosol)
   Genes: bin17.fa_assembly.RAST.CDS.1204 and bin17.fa_assembly.RAST.CDS.1204_mRNA

2. N6-Acetyl-LL-2,6-diaminoheptanedioate amidohydrolase, EC 3.5.1.47
   H2O + N-acetyl-LL-2,6-diaminopimelate <=> Acetate + LL-2,6-Diaminopimelate  (cytosol)
   Genes: bin17.fa_assembly.RAST.CDS.1577_mRNA and bin17.fa_assembly.RAST.CDS.1577

3. LL-2,6-Diaminoheptanedioate 2-epimerase, EC 5.1.1.7
   LL-2,6-Diaminopimelate => meso-2,6-Diaminopimelate  (cytosol)

4. UDP-N-acetylmuramoyl-L-alanyl-D-glutamate:(L)-meso-2,6-diaminoheptanedioate gamma-ligase (ADP-forming), EC 6.3.2.13
   ATP + meso-2,6-Diaminopimelate + UDP-N-acetylmuramoyl-L-alanyl-D-glutamate => ADP + Phosphate + H+ + UDP-N-acetylmuramoyl-L-alanyl-D-gamma-glutamyl-meso-2-6-diaminopimelate  (cytosol)
   Genes: bin17.fa_assembly.RAST.CDS.972_mRNA and bin17.fa_assembly.RAST.CDS.972

5. UDP-N-acetylmuramoyl-L-alanyl-D-glutamyl-meso-2,6-diaminoheptanedioate:D-alanyl-D-alanine ligase(ADP-forming), EC 6.3.2.15, 6.3.2.10
   ATP + Ala-Ala + UDP-N-acetylmuramoyl-L-alanyl-D-gamma-glutamyl-meso-2-6-diaminopimelate => ADP + Phosphate + H+ + UDP-N-acetylmuramoyl-L-alanyl-D-glutamyl-6-carboxy-L-lysyl-D-alanyl- D-alanine  (cytosol)
   Genes: (bin17.fa_assembly.RAST.CDS.877_mRNA and bin17.fa_assembly.RAST.CDS.877) or (bin17.fa_assembly.RAST.CDS.1620_mRNA and bin17.fa_assembly.RAST.CDS.1620)

6. meso-2,6-diaminoheptanedioate:NADP+ oxidoreductase (deaminating), EC 1.4.1.16
   H2O + NADP + meso-2,6-Diaminopimelate <=> NADPH + NH3 + H+ + L-2-Amino-6-oxopimelate  (cytosol)
   Genes: bin17.fa_assembly.RAST.CDS.1289_mRNA and bin17.fa_assembly.RAST.CDS.1289

7. rxn03012, EC 3.5.99.-
   L-2-Amino-6-oxopimelate => H2O + H+ + tetrahydrodipicolinate  (cytosol)

8. Acetyl-CoA:L-2,3,4,5-tetrahydrodipicolinate N2-acetyltransferase, EC 2.3.1.89
   H2O + Acetyl-CoA + tetrahydrodipicolinate => CoA + L-2-Acetamido-6-oxopimelate  (cytosol)

9. Acetyl-L,L-diaminopimelate aminotransferase, EC 2.6.1.-
   L-2-Acetamido-6-oxopimelate + L-Glutamate => 2-Oxoglutarate + N-acetyl-LL-2,6-diaminopimelate  (cytosol)

10. meso-2,6-diaminoheptanedioate carboxy-lyase (L-lysine-forming), EC 4.1.1.20
   H+ + meso-2,6-Diaminopimelate => CO2 + L-Lysine  (cytosol)
   Genes: bin17.fa_assembly.RAST.CDS.335_mRNA and bin17.fa_assembly.RAST.CDS.335

11. 2,3,4,5-Tetrahydrodipicolinate:NAD+ oxidoreductase, EC 1.3.1.26
   NADH + H+ + Dihydrodipicolinate => NAD + tetrahydrodipicolinate  (cytosol)

Genes: bin17.fa_assembly.RAST.CDS.1577_mRNA, bin17.fa_assembly.RAST.CDS.1577, bin17.fa_assembly.RAST.CDS.972_mRNA, bin17.fa_assembly.RAST.CDS.972, bin17.fa_assembly.RAST.CDS.1289_mRNA, bin17.fa_assembly.RAST.CDS.1289, bin17.fa_assembly.RAST.CDS.335_mRNA, bin17.fa_assembly.RAST.CDS.335, bin17.fa_assembly.RAST.CDS.877_mRNA, bin17.fa_assembly.RAST.CDS.877, bin17.fa_assembly.RAST.CDS.1620_mRNA, bin17.fa_assembly.RAST.CDS.1620, bin17.fa_assembly.RAST.CDS.1204, bin17.fa_assembly.RAST.CDS.1204_mRNA

Subsystem: Lysine biosynthesis